One subsystem of AGORA2 Escherichia coli KTE104, a genome-scale metabolic model of Escherichia coli KTE104, version 2.01: 4 reactions and 9 genes.

1. geranyl-diphosphate diphosphate-lyase [(3R)-linalool-forming]
   Geranyl diphosphate + H2O <-> (3R)-Linalool + Diphosphate  (cytosol)
   Genes: WP_001295939.1 or WI5_RS20580

2. geranial:NAD+ oxidoreductase
   H2O + NAD+ + trans-Citral <-> Geranic acid + 2 H+ + NADH  (cytosol)
   Genes: WP_000799949.1 or WI5_RS07030 or WP_001289180.1

3. 3-hydroxy-5-methylhex-4-enoyl-CoA:NAD+ oxidoreductase
   3-Hydroxy-5-methylhex-4-enoyl-CoA + NAD+ <-> 5-Methyl-3-oxo-4-hexenoyl-CoA + H+ + NADH  (cytosol)
   Genes: WI5_RS04840 or WI5_RS12750

4. 3-hydroxy-3-(4-methylpent-3-en-1-yl)glutaryl-CoA acetate-lyase
   3-Hydroxy-3-(4-methylpent-3-en-1-yl)glutaryl-CoA <-> 7-Methyl-3-oxo-6-octenoyl-CoA + Acetate  (cytosol)
   Genes: WI5_RS08085 or WP_000224714.1

Subsystem: Geraniol degradation